One subsystem of HealthyGEM (ssbio/Alveolar-Macrophage), a genome-scale metabolic model of Homo sapiens: 31 reactions and 43 genes.

1. (S)-malate:NAD+ oxidoreductase, EC 1.1.1.37
   H+ + NADH + OAA <=> malate + NAD+  (mitochondria)
   Genes: MDH2
   Evidence: PMID 6625603, 7305925

2. (S)-malate hydro-lyase (fumarate-forming), EC 4.2.1.2
   fumarate + H2O <=> malate  (mitochondria)
   Genes: FH
   Evidence: PMID 7287666

3. acetyl-CoA:oxaloacetate C-acetyltransferase (thioester-hydrolysing), EC 2.3.3.1, 2.3.3.3
   acetyl-CoA + H2O + OAA => citrate + CoA + H+  (mitochondria)
   Genes: CS
   Evidence: PMID 12549038
   Note: Essentials of Medical Biochemistry: With Clinical Cases (2011) page 130, ISBN:978008091688

4. citrate hydro-lyase (cis-aconitate-forming), EC 4.2.1.3
   cis-aconitate + H2O <=> citrate  (mitochondria)
   Genes: ACO2
   Evidence: PMID 15263083, 16511074

5. acetyl-CoA:oxaloacetate C-acetyltransferase [(pro-S)-carboxymethyl-forming, ADP-phosphorylating], EC 2.3.3.8
   ATP + citrate + CoA => acetyl-CoA + ADP + OAA + Pi  (cytosol)
   Genes: ACLY
   Evidence: PMID 1371749, 7417478

6. (S)-malate:NAD+ oxidoreductase, EC 1.1.1.37
   H+ + NADH + OAA <=> malate + NAD+  (cytosol)
   Genes: MDH1
   Evidence: PMID 6625603, 7305925

7. (S)-malate hydro-lyase (fumarate-forming), EC 4.2.1.2
   fumarate + H2O <=> malate  (cytosol)
   Genes: FH
   Evidence: PMID 7287666

8. citrate hydroxymutase, EC 4.2.1.3
   citrate <=> isocitrate  (cytosol)
   Genes: ACO1
   Evidence: PMID 15263083, 16511074

9. Isocitrate:NADP+ oxidoreductase (decarboxylating), EC 1.1.1.42
   isocitrate + NADP+ <=> AKG + CO2 + NADPH  (cytosol)
   Genes: IDH1
   Evidence: PMID 10521434, 15173171

10. D-glycerate:NADP+ 2-oxidoreductase, EC 1.1.1.79, 1.1.1.81
   H+ + hydroxypyruvate + NADPH => glycerate + NADP+  (cytosol)
   Genes: GRHPR
   Evidence: PMID 2689175, 4835376, 8120891, 9463747

11. isocitrate hydro-lyase (cis-aconitate-forming), EC 4.2.1.3
   cis-aconitate + H2O <=> isocitrate  (mitochondria)
   Genes: ACO2
   Evidence: PMID 15263083, 16511074

12. isocitrate:NAD+ oxidoreductase (decarboxylating), EC 1.1.1.41
   isocitrate + NAD+ => AKG + CO2 + NADH  (mitochondria)
   Genes: IDH3G and IDH3B and IDH3A

13. Isocitrate:NADP+ oxidoreductase (decarboxylating), EC 1.1.1.42
   isocitrate + NADP+ <=> AKG + CO2 + NADPH  (mitochondria)
   Genes: IDH2

14. MAR04209, EC 1.2.4.2
   AKG + H+ + thiamin-PP => 3-carboxy-1-hydroxypropyl-ThPP + CO2  (mitochondria)
   Genes: OGDH or DHTKD1
   Evidence: PMID 10676873, 3207422, 32160276

15. MAR06413, EC 1.2.4.2
   3-carboxy-1-hydroxypropyl-ThPP + lipoamide => S-succinyldihydrolipoamide + thiamin-PP  (mitochondria)
   Genes: OGDH or DHTKD1
   Evidence: PMID 10676873, 32160276

16. succinyl-CoA:enzyme N6-(dihydrolipoyl)lysine S-succinyltransferase, EC 2.3.1.61
   CoA + S-succinyldihydrolipoamide <=> dihydrolipoamide + succinyl-CoA  (mitochondria)
   Genes: DLST
   Evidence: PMID 8076640, 9620315, 32160276

17. succinyl-CoA:acetoacetate CoA-transferase, EC 2.8.3.5
   acetoacetate + succinyl-CoA => acetoacetyl-CoA + succinate  (mitochondria)
   Genes: OXCT1
   Evidence: PMID 8751852

18. Succinate:CoA ligase (GDP-forming), EC 6.2.1.4
   CoA + GTP + succinate <=> GDP + Pi + succinyl-CoA  (mitochondria)
   Genes: (SUCLG1 and SUCLG2) or (SUCLA2 and SUCLG1)
   Evidence: PMID 2943604, 3422742, 3956747, 9765291

19. Succinate:CoA ligase (ADP-forming), EC 6.2.1.5
   ADP + Pi + succinyl-CoA <=> ATP + CoA + succinate  (mitochondria)
   Genes: (SUCLG1 and SUCLG2) or (SUCLA2 and SUCLG1)
   Evidence: PMID 2943604, 3956747, 9765291

20. succinate:quinone oxidoreductase, EC 1.3.5.1
   fumarate + ubiquinol <=> succinate + ubiquinone  (mitochondria)
   Genes: SDHA and SDHB and SDHC and SDHD
   Evidence: PMID 2843227

21. glycolate:oxygen 2-oxidoreductase, EC 1.1.3.15
   FAD + glycolate => FADH2 + glyoxalate  (peroxisome)
   Genes: HAO1 or HAO2

22. Glyoxylate:oxygen oxidoreductase, EC 1.1.3.15
   FAD + glyoxalate + H2O => FADH2 + H+ + oxalate  (peroxisome)
   Genes: HAO1 or HAO2

23. MAR08772, EC 2.7.1.3
   ATP + D-xylulose => ADP + D-xylulose-1-phosphate + H+  (cytosol)
   Genes: KHK

24. L-xylulose 1-phosphate glycolaldehyde-lyase (glycerone-phosphate-forming), EC 4.1.2.13
   D-xylulose-1-phosphate <=> DHAP + glycolaldehyde  (cytosol)
   Genes: ALDOC or ALDOB or ALDOA

25. glycolaldehyde:NAD+ oxidoreductase, EC 1.2.1.4, 1.2.1.5
   glycolaldehyde + H2O + NAD+ => glycolate + 2 H+ + NADH  (cytosol)
   Genes: ALDH3B1 or ALDH3A2 or ALDH3A1 or ALDH3B2 or ALDH9A1 or ALDH7A1 or ALDH1A3

26. hydroxypyruvate carboxy-lyase (glycolaldehyde-forming)
   H+ + hydroxypyruvate => CO2 + glycolaldehyde  (mitochondria)

27. glycolaldehyde:NAD+ oxidoreductase, EC 1.2.1.3
   glycolaldehyde + H2O + NAD+ => glycolate + 2 H+ + NADH  (mitochondria)
   Genes: ALDH3A2 or ALDH2 or ALDH1B1 or ALDH9A1 or ALDH7A1

28. glycolate:NADP+ oxidoreductase
   glyoxalate + H+ + NADPH => glycolate + NADP+  (mitochondria)
   Genes: GRHPR

29. MAR08780, EC 1.1.1.27
   glyoxalate + H2O + NAD+ => 2 H+ + NADH + oxalate  (cytosol)
   Genes: LDHB or LDHC or LDHAL6B

30. D-Glycerate:NAD+ 2-oxidoreductase, EC 1.1.1.79, 1.1.1.81
   H+ + hydroxypyruvate + NADH => glycerate + NAD+  (cytosol)
   Genes: GRHPR

31. Hydroxypyruvate Reductase (NADH), EC 1.1.1.27
   3 H+ + 2 hydroxypyruvate + NADH => NAD+ + 2 (S)-Glycerate  (cytosol)
   Genes: LDHB or LDHA or LDHC or LDHAL6B
   Evidence: PMID 14635115, 5635456

Subsystem: Tricarboxylic acid cycle and glyoxylate/dicarboxylate metabolism